Carnobacterium_maltaromaticum_A35_bc79__testmultiplegenomes.RAST.fbamodel (TheMEMOLab/SalmonMicrobialGenomeAtlas_SMGA): Exchange and demand reactions
Organism: Carnobacterium maltaromaticum
109 reactions.

Boundary reactions, extracellular_0, both ways: Urea; H+; L-methionine R-oxide; Pb; Salicin; Cd2+; GLUM; D-Fructose; Glycerol-3-phosphate; L-Glutamate; Na+; Cu2+; L-Leucine; D-Mannitol; GLCN; NH3; L-Arginine; Ornithine; Maltose; K+; Glycerol; Phosphate; L-Methionine; Citrate; Choline sulfate; Zn2+; Choline; D-Glucose; Sucrose; Dulcose; GABA; Spermidine; Ferrichrome; D-Methionine; N-Acetyl-D-glucosamine; Butyro-betaine; Gly-Cys; Ursin; Putrescine; XAN; Allantoin; Riboflavin; Sorbitol; Mg; D-Mannose; Fe2+; BET; Formate; fe3; Mn2+; Co2+; ARSENOBETAINE; L-Methionine S-oxide; Hg2+; Aminoethanol; TRHL; D-Ribose; HYXN; crotonobetaine; Sulfate; L-Isoleucine; BIOT; L-Ascorbate; O2; Uracil; L-Glutamine; L-Valine; Methanol; L-Malate; CELB; N-Acetylmuramate; Oxalate; Enterobactin; Fe-enterochlin; CO2; Methane; H2; H2O; Glycine; L-Tyrosine; L-Tryptophan; Niacin; L-Lysine; L-Histidine; Heme; L-Alanine; PAN; L-Serine; L-Threonine; L-Proline; L-Asparagine; Pyridoxal; Folate; L-Phenylalanine; Thiamin; Cbl; L-Aspartate; L-Cysteine; S-Adenosyl-L-methionine; Ethanol; Myristic acid; 1,2-Diacyl-sn-glycerol dioctadecanoyl; S-Ribosylhomocysteine; 5-Aminolevulinate; Cl-; Ca2+; D-Arabinose.
Boundary reactions, cytosol_0, both ways: 4-5-dihydroxy-2-3-pentanedione; Biomass.